One subsystem of model (SysBioChalmers/EnzymeConstrained_humanModels), a genome-scale metabolic model of Homo sapiens: 101 reactions and 68 genes.

1. (2E, 6E)-Farnesyl Diphosphate Synthase, EC 2.5.1.10
   PPi + trans,trans,cis-geranyl-geranyl-pp <=> dimethylallyl-PP + farnesyl-PP  (cytosol)
   Genes: GGPS1 or FDPS
   Evidence: PMID 9741684, 9054372

2. HMR_7254, EC 2.5.1.87
   isopentenyl-pPP + 17.6 trans,trans,cis-geranyl-geranyl-pp => 0.1 dehydrodolichol-diphosphate + 17.6 PPi  (cytosol)
   Genes: DHDDS

3. HMR 7255
   dehydrodolichol-diphosphate => dolichyl-diphosphate  (cytosol)

4. Dolichyl-Diphosphate Phosphohydrolase, EC 3.6.1.43
   dolichyl-diphosphate + H2O => dolichyl-phosphate + Pi  (cytosol)
   Genes: DOLPP1

5. HMR_7264, EC 2.7.8.15
   dolichyl-phosphate + UDP-N-acetylglucosamine => N-acetyl-D-glucosaminyldiphosphodolichol + UMP  (cytosol)
   Genes: DPAGT1

6. HMR_7265, EC 2.4.1.141
   N-acetyl-D-glucosaminyldiphosphodolichol + UDP-N-acetylglucosamine => N,N-chitobiosyldiphosphodolichol + UDP  (cytosol)
   Genes: ALG13 or ALG14

7. HMR_7266, EC 2.4.1.142
   GDP-mannose + N,N-chitobiosyldiphosphodolichol => beta-D-mannosyldiacetylchitobiosyldiphosphodolichol + GDP  (cytosol)
   Genes: ALG1

8. HMR_7267, EC 2.4.1.132
   beta-D-mannosyldiacetylchitobiosyldiphosphodolichol + GDP-mannose => alpha-D-mannosyl-beta-D-mannosyl-diacetylchitobiosyldiphosphodolichol + GDP  (cytosol)
   Genes: ALG2

9. HMR_7268, EC 2.4.1.257
   alpha-D-mannosyl-beta-D-mannosyl-diacetylchitobiosyldiphosphodolichol + GDP-mannose => G00005 + GDP  (cytosol)
   Genes: ALG2

10. HMR_7269, EC 2.4.1.131
   G00005 + GDP-mannose => G10526 + GDP  (cytosol)
   Genes: ALG11

11. HMR_7270, EC 2.4.1.131
   G10526 + GDP-mannose => G00006 + GDP  (cytosol)
   Genes: ALG11

12. Glycolipid 1, 3-Alpha-D-Mannosyltransferase (Liver), EC 2.4.1.132
   0.1 beta-D-mannosyldiacetylchitobiosyldiphosphodolichol + GDP-mannose => 0.1 alpha-D-mannosyl-beta-D-mannosyl-diacetylchitobiosyldiphosphodolichol + GDP + H+  (cytosol)
   Genes: ALG2

13. GDPmannose:Chitobiosyldiphosphodolichol Beta-D-Mannosyltransferase (Liver), EC 2.4.1.142
   GDP-mannose + 0.1 N,N-chitobiosyldiphosphodolichol => 0.1 beta-D-mannosyldiacetylchitobiosyldiphosphodolichol + GDP + H+  (cytosol)
   Genes: ALG1

14. HMR_7271, EC 2.4.1.83
   dolichyl-phosphate + GDP-mannose => dolichyl-phosphate-D-mannose + GDP  (cytosol)
   Genes: DPM1 or DPM2 or DPM3

15. UDPglucose:Dolichyl-Phosphate Beta-D-Glucosyltransferase (Liver), EC 2.4.1.117
   dolichyl-phosphate + UDP-glucose => UDP + dolichyl-D-glucosyl-phosphate  (cytosol)
   Genes: ALG5
   Evidence: PMID 8280060

16. HMR_7263, EC 2.7.1.108
   CTP + dolichol => CDP + dolichyl-phosphate  (cytosol)
   Genes: DOLK

17. HMR_7274, EC 2.4.1.258
   dolichyl-phosphate-D-mannose + G00006 => dolichyl-phosphate + G10595  (endoplasmic reticulum)
   Genes: ALG3

18. HMR_7261, EC 2.4.1.256
   dolichyl-phosphate + H2O => dolichol + Pi  (endoplasmic reticulum)
   Genes: ALG10

19. UDPglucose:Dolichyl-Phosphate Beta-D-Glucosyltransferase, EC 2.4.1.117
   dolichyl-phosphate + UDP-glucose => dolichyl-D-glucosyl-phosphate + UDP  (endoplasmic reticulum)
   Genes: ALG5

20. HMR_7279, EC 2.4.1.267
   dolichyl-D-glucosyl-phosphate + G00007 => dolichyl-phosphate + G10598  (endoplasmic reticulum)
   Genes: ALG6

21. HMR_7280, EC 2.4.1.265
   dolichyl-D-glucosyl-phosphate + G10598 => dolichyl-phosphate + G10599 + 10 H+  (endoplasmic reticulum)
   Genes: ALG8

22. HMR_7281, EC 2.4.1.256
   dolichyl-D-glucosyl-phosphate + G10599 => (Glc)3 (GlcNAc)2 (Man)9 (PP-Dol)1 + dolichyl-phosphate + 10 H+  (endoplasmic reticulum)
   Genes: ALG10 or ALG10B

23. HMR_7285, EC 2.4.99.18
   (Glc)3 (GlcNAc)2 (Man)9 (PP-Dol)1 + [protein]-L-asparagine => (alpha-D-Glucosyl)3-(alpha-D-mannosyl)8-beta-D-mannosyl-diacetylchitobiosyl-L-asparagine (protein) + dolichyl-diphosphate  (endoplasmic reticulum)
   Genes: TUSC3 or RPN2 or DAD1 or STT3A or STT3B or RPN1 or DDOST

24. HMR_7286, EC 3.2.1.106
   (alpha-D-Glucosyl)3-(alpha-D-mannosyl)8-beta-D-mannosyl-diacetylchitobiosyl-L-asparagine (protein) + H2O => (alpha-D-Glucosyl)2-(alpha-D-mannosyl)8-beta-D-mannosyl-diacetylchitobiosyl-L-asparagine (protein) + glucose  (endoplasmic reticulum)
   Genes: MOGS

25. HMR_7287, EC 3.2.1.84
   (alpha-D-Glucosyl)2-(alpha-D-mannosyl)8-beta-D-mannosyl-diacetylchitobiosyl-L-asparagine (protein) + H2O => (alpha-D-Glucosyl)-(alpha-D-mannosyl)8-beta-D-mannosyl-diacetylchitobiosyl-L-asparagine (protein) + glucose  (endoplasmic reticulum)
   Genes: GANAB

26. HMR_7288
   (alpha-D-Glucosyl)-(alpha-D-mannosyl)8-beta-D-mannosyl-diacetylchitobiosyl-L-asparagine (protein) + H2O => glucosyl-(alpha-D-mannosyl)7-beta-D-mannosyl-diacetylchitobiosyl-L-asparagine, isoform C (protein) + mannose  (endoplasmic reticulum)

27. HMR_7291, EC 3.2.1.113
   glucosyl-(alpha-D-mannosyl)7-beta-D-mannosyl-diacetylchitobiosyl-L-asparagine, isoform C (protein) + H2O => glucosyl-(alpha-D-mannosyl)6-beta-D-mannosyl-diacetylchitobiosyl-L-asparagine (protein) + mannose  (endoplasmic reticulum)
   Genes: MAN1A1 or MAN1C1 or MAN1B1 or MAN1A2

28. HMR_7289, EC 3.2.1.113
   (alpha-D-Glucosyl)-(alpha-D-mannosyl)8-beta-D-mannosyl-diacetylchitobiosyl-L-asparagine (protein) + H2O => glucosyl-(alpha-D-mannosyl)7-beta-D-mannosyl-diacetylchitobiosyl-L-asparagine, isoform B (protein) + mannose  (endoplasmic reticulum)
   Genes: MAN1A1 or MAN1C1 or MAN1B1 or MAN1A2

29. HMR_7290
   (alpha-D-Glucosyl)-(alpha-D-mannosyl)8-beta-D-mannosyl-diacetylchitobiosyl-L-asparagine (protein) + H2O => (alpha-D-mannosyl)8-beta-D-mannosyl-diacetylchitobiosyl-L-asparagine (protein) + glucose  (endoplasmic reticulum)

30. HMR_7293, EC 3.2.1.113
   (alpha-D-mannosyl)8-beta-D-mannosyl-diacetylchitobiosyl-L-asparagine (protein) + H2O => (alpha-D-mannosyl)7-beta-D-mannosyl-diacetylchitobiosyl-L-asparagine, isoform B (protein) + mannose  (endoplasmic reticulum)
   Genes: MAN1A1 or MAN1C1 or MAN1B1 or MAN1A2

31. HMR_8691
   dolichyl-diphosphate + H2O => dolichyl-phosphate + Pi  (endoplasmic reticulum)
   Genes: DOLPP1

32. Dolichyl-Phosphate-Glucose-Glycolipid Alpha-Glucosyltransferase (Liver)
   0.1 dolichyl-D-glucosyl-phosphate + 0.1 G10599 => 0.1 (Glc)3 (GlcNAc)2 (Man)9 (PP-Dol)1 + 0.1 dolichyl-phosphate + H+  (endoplasmic reticulum)
   Genes: ALG8

33. Dolichyl-Phosphate-Glucose-Glycolipid Alpha-Glucosyltransferase (Liver), EC 2.7.1.108
   0.1 dolichyl-D-glucosyl-phosphate + 0.1 G10598 => 0.1 dolichyl-phosphate + 0.1 G10599 + H+  (endoplasmic reticulum)
   Genes: ALG6

34. HMR_7275, EC 2.4.1.259
   dolichyl-phosphate-D-mannose + G10595 => dolichyl-phosphate + G10596  (endoplasmic reticulum)
   Genes: ALG9

35. HMR_7276, EC 2.4.1.260
   dolichyl-phosphate-D-mannose + G10596 => dolichyl-phosphate + G10597  (endoplasmic reticulum)
   Genes: ALG12

36. HMR_7277, EC 2.4.1.261
   dolichyl-phosphate-D-mannose + G10597 => dolichyl-phosphate + G00007  (endoplasmic reticulum)
   Genes: ALG9

37. HMR_7308, EC 3.2.1.113
   (alpha-D-mannosyl)8-beta-D-mannosyl-diacetylchitobiosyl-L-asparagine (protein) + H2O => (alpha-D-mannosyl)7-beta-D-mannosyl-diacetylchitobiosyl-L-asparagine, isoform A (protein) + mannose  (Golgi apparatus)
   Genes: MAN1A1 or MAN1C1 or MAN1B1 or MAN1A2

38. HMR_7310, EC 3.2.1.113
   (alpha-D-mannosyl)7-beta-D-mannosyl-diacetylchitobiosyl-L-asparagine, isoform A (protein) + H2O => (alpha-D-mannosyl)6-beta-D-mannosyl-diacetylchitobiosyl-L-asparagine (protein) (A) + mannose  (Golgi apparatus)
   Genes: MAN1A1 or MAN1C1 or MAN1B1 or MAN1A2

39. HMR_7315, EC 3.2.1.113
   (alpha-D-mannosyl)6-beta-D-mannosyl-diacetylchitobiosyl-L-asparagine (protein) (A) + H2O => (alpha-D-mannosyl)5-beta-D-mannosyl-diacetylchitobiosyl-L-asparagine (protein) (C) + mannose  (Golgi apparatus)
   Genes: MAN1A1 or MAN1C1 or MAN1B1 or MAN1A2

40. HMR_7320, EC 3.2.1.113
   (alpha-D-mannosyl)5-beta-D-mannosyl-diacetylchitobiosyl-L-asparagine (protein) (C) + H2O => (alpha-D-mannosyl)4-beta-D-mannosyl-diacetylchitobiosyl-L-asparagine (protein) + mannose  (Golgi apparatus)
   Genes: MAN1A1 or MAN1C1 or MAN1B1 or MAN1A2

41. HMR_7323, EC 2.4.1.101
   (alpha-D-mannosyl)4-beta-D-mannosyl-diacetylchitobiosyl-L-asparagine (protein) + UDP-N-acetylglucosamine => H+ + nm4masn + UDP  (Golgi apparatus)
   Genes: MGAT1

42. HMR_7324, EC 3.2.1.114
   2 H2O + nm4masn => 2 mannose + nm2masn  (Golgi apparatus)
   Genes: MAN2A1 or MAN2A2

43. HMR_7325, EC 2.4.1.143
   nm2masn + UDP-N-acetylglucosamine => H+ + n2m2masn + UDP  (Golgi apparatus)
   Genes: MGAT2

44. HMR_7326, EC 2.4.1.144
   n2m2masn + UDP-N-acetylglucosamine => H+ + n2m2nmasn + UDP  (Golgi apparatus)
   Genes: MGAT3

45. HMR_7327, EC 2.4.1.145
   n2m2masn + UDP-N-acetylglucosamine => G00020 + UDP  (Golgi apparatus)
   Genes: MGAT4A or MGAT4B

46. HMR 7328, EC 2.4.1.155
   G00020 + UDP-N-acetylglucosamine => G00021 + UDP  (Golgi apparatus)
   Genes: MGAT5

47. HMR_7332, EC 2.4.1.68
   GDP-L-fucose + n2m2masn => fn2m2masn + GDP + H+  (Golgi apparatus)
   Genes: FUT8

48. HMR_7333, EC 2.4.1.38
   fn2m2masn + 2 UDP-galactose => 2 H+ + l2fn2m2masn + 2 UDP  (Golgi apparatus)
   Genes: B4GALT1 or B4GALT2 or B4GALT5 or B4GALT3

49. HMR_7334, EC 2.4.99.1
   2 CMP-N-acetylneuraminate + l2fn2m2masn => 2 CMP + 2 H+ + PA6  (Golgi apparatus)
   Genes: ST6GAL1 or ST6GAL2

50. HMR_8693, EC 2.4.1.145
   n2m2masn + UDP-N-acetylglucosamine => H+ + n3m2masn + UDP  (Golgi apparatus)
   Genes: MGAT4A or MGAT4B

51. HMR_8694, EC 2.4.1.155
   n3m2masn + UDP-N-acetylglucosamine => H+ + n4m2masn + UDP  (Golgi apparatus)
   Genes: MGAT5

52. HMR_7313, EC 3.2.1.113
   (alpha-D-mannosyl)7-beta-D-mannosyl-diacetylchitobiosyl-L-asparagine, isoform A (protein) + H2O => (alpha-D-mannosyl)6-beta-D-mannosyl-diacetylchitobiosyl-L-asparagine (protein) (C) + mannose  (Golgi apparatus)
   Genes: MAN1A1 or MAN1C1 or MAN1B1 or MAN1A2

53. HMR_7319, EC 3.2.1.113
   (alpha-D-mannosyl)6-beta-D-mannosyl-diacetylchitobiosyl-L-asparagine (protein) (C) + H2O => (alpha-D-mannosyl)5-beta-D-mannosyl-diacetylchitobiosyl-L-asparagine (protein) (C) + mannose  (Golgi apparatus)
   Genes: MAN1A1 or MAN1C1 or MAN1B1 or MAN1A2

54. HMR_7309, EC 3.2.1.113
   (alpha-D-mannosyl)8-beta-D-mannosyl-diacetylchitobiosyl-L-asparagine (protein) + H2O => (alpha-D-mannosyl)7-beta-D-mannosyl-diacetylchitobiosyl-L-asparagine, isoform C (protein) + mannose  (Golgi apparatus)
   Genes: MAN1A1 or MAN1C1 or MAN1B1 or MAN1A2

55. HMR_7314, EC 3.2.1.113
   (alpha-D-mannosyl)7-beta-D-mannosyl-diacetylchitobiosyl-L-asparagine, isoform C (protein) + H2O => (alpha-D-mannosyl)6-beta-D-mannosyl-diacetylchitobiosyl-L-asparagine (protein) (C) + mannose  (Golgi apparatus)
   Genes: MAN1A1 or MAN1C1 or MAN1B1 or MAN1A2

56. HMR_7311, EC 3.2.1.113
   (alpha-D-mannosyl)7-beta-D-mannosyl-diacetylchitobiosyl-L-asparagine, isoform B (protein) + H2O => (alpha-D-mannosyl)6-beta-D-mannosyl-diacetylchitobiosyl-L-asparagine (protein) (B1) + mannose  (Golgi apparatus)
   Genes: MAN1A1 or MAN1C1 or MAN1B1 or MAN1A2

57. HMR_7316, EC 3.2.1.113
   (alpha-D-mannosyl)6-beta-D-mannosyl-diacetylchitobiosyl-L-asparagine (protein) (B1) + H2O => (alpha-D-mannosyl)5-beta-D-mannosyl-diacetylchitobiosyl-L-asparagine (protein) (B1) + mannose  (Golgi apparatus)
   Genes: MAN1A1 or MAN1C1 or MAN1B1 or MAN1A2

58. HMR_7321, EC 3.2.1.113
   (alpha-D-mannosyl)5-beta-D-mannosyl-diacetylchitobiosyl-L-asparagine (protein) (B1) + H2O => (alpha-D-mannosyl)4-beta-D-mannosyl-diacetylchitobiosyl-L-asparagine (protein) + mannose  (Golgi apparatus)
   Genes: MAN1A1 or MAN1C1 or MAN1B1 or MAN1A2

59. HMR_7312, EC 3.2.1.113
   (alpha-D-mannosyl)7-beta-D-mannosyl-diacetylchitobiosyl-L-asparagine, isoform B (protein) + H2O => (alpha-D-mannosyl)6-beta-D-mannosyl-diacetylchitobiosyl-L-asparagine (protein) (B2) + mannose  (Golgi apparatus)
   Genes: MAN1A1 or MAN1C1 or MAN1B1 or MAN1A2

60. HMR_7317, EC 3.2.1.113
   (alpha-D-mannosyl)6-beta-D-mannosyl-diacetylchitobiosyl-L-asparagine (protein) (B2) + H2O => (alpha-D-mannosyl)5-beta-D-mannosyl-diacetylchitobiosyl-L-asparagine (protein) (B1) + mannose  (Golgi apparatus)
   Genes: MAN1A1 or MAN1C1 or MAN1B1 or MAN1A2

61. HMR_7318, EC 3.2.1.113
   (alpha-D-mannosyl)6-beta-D-mannosyl-diacetylchitobiosyl-L-asparagine (protein) (B2) + H2O => (alpha-D-mannosyl)5-beta-D-mannosyl-diacetylchitobiosyl-L-asparagine (protein) (B2) + mannose  (Golgi apparatus)
   Genes: MAN1A1 or MAN1C1 or MAN1B1 or MAN1A2

62. HMR_7322, EC 3.2.1.113
   (alpha-D-mannosyl)5-beta-D-mannosyl-diacetylchitobiosyl-L-asparagine (protein) (B2) + H2O => (alpha-D-mannosyl)4-beta-D-mannosyl-diacetylchitobiosyl-L-asparagine (protein) + mannose  (Golgi apparatus)
   Genes: MAN1A1 or MAN1C1 or MAN1B1 or MAN1A2

63. HMR_7580, EC 3.2.1.51
   H2O + PA6 => 6-deoxy-L-galactose + de-Fuc form of PA6  (extracellular)
   Genes: FUCA2 or FUCA1

64. HMR_7582, EC 3.2.1.51
   H2O + PA6 => 6-deoxy-L-galactose + de-Fuc form of PA6  (lysosome)
   Genes: FUCA2 or FUCA1

65. HMR_7574, EC 3.5.1.26
   de-Fuc form of PA6 + H2O => [protein]-L-asparagine + de-Fuc form of PA6 (wo peptide linkage)  (lysosome)
   Genes: AGA

66. HMR_7575, EC 3.2.1.96
   de-Fuc form of PA6 (wo peptide linkage) + H2O => de-Fuc, GlcNAc removed PA6 (wo peptide linkage) + N-acetylglucosamine  (lysosome)
   Genes: ENGASE

67. HMR_7576, EC 3.4.16.5, 3.2.1.18, 3.2.1.23
   de-Fuc, GlcNAc removed PA6 (wo peptide linkage) + 2 H2O => l2n2m2mn + 2 N-acetylneuraminate  (lysosome)
   Genes: CTSA or NEU2 or NEU3 or GLB1 or NEU4 or NEU1

68. HMR_7577, EC 3.1.6.4, 3.2.1.18, 3.2.1.23, 3.4.16.5
   2 H2O + l2n2m2mn => 2 galactose + n2m2mn  (lysosome)
   Genes: CTSA or GALNS or GLB1 or NEU1

69. HMR_7578, EC 3.2.1.52
   2 H2O + n2m2mn => (alpha-D-mannosyl)2-beta-D-mannosyl-N-acetylglucosamine + 2 N-acetylglucosamine  (lysosome)
   Genes: HEXB or HEXD or HEXA

70. HMR_7428, EC 3.2.1.24
   (alpha-D-mannosyl)2-beta-D-mannosyl-N-acetylglucosamine + 2 H2O => beta-1,4-mannose-N-acetylglucosamine + 2 mannose  (lysosome)
   Genes: MAN2B2 or MAN2B1 or MAN2C1

71. HMR_7429, EC 3.2.1.25
   beta-1,4-mannose-N-acetylglucosamine + H2O => mannose + N-acetylglucosamine  (lysosome)
   Genes: MANBA

72. HMR_7585, EC 3.5.1.26
   H2O + n2m2nmasn => [protein]-L-asparagine + n2m2nm  (lysosome)
   Genes: AGA

73. HMR_7586
   H2O + n2m2nm => n2m2nmn + N-acetylglucosamine  (lysosome)
   Genes: ENGASE

74. HMR_7587, EC 3.2.1.52
   3 H2O + n2m2nmn => (alpha-D-mannosyl)2-beta-D-mannosyl-N-acetylglucosamine + 3 N-acetylglucosamine  (lysosome)
   Genes: HEXB or HEXD or HEXA

75. Dolichol-Phosphate Phosphohydrolase, Human (Liver), EC 3.1.3.51
   0.1 dolichyl-phosphate-D-mannose + 0.1 G00006 => 0.1 dolichyl-phosphate + H+ + 0.1 (Alpha-D-Mannosyl)5-Beta-D-Mannosyl-Diacetylchitobiosyldiphosphodolichol, Human Liver Homolog  (endoplasmic reticulum)
   Evidence: PMID 11425794

76. Dolichyl-Phosphate D-Mannosyltransferase (Liver), EC 2.4.1.83
   0.1 dolichyl-phosphate-D-mannose + 0.1 (Alpha-D-Mannosyl)5-Beta-D-Mannosyl-Diacetylchitobiosyldiphosphodolichol, Human Liver Homolog => 0.1 dolichyl-phosphate + H+ + 0.1 (Alpha-D-Mannosyl)6-Beta-D-Mannosyl-Diacetylchitobiosyldiphosphodolichol, Human Liver Homolog  (endoplasmic reticulum)
   Genes: DPM1 or DPM2 or DPM3
   Evidence: PMID 11420690

77. Dolichyl-Phosphate-Mannose-Glycolipid Alpha-Mannosyltransferase (Liver), EC 2.4.1.130
   0.1 dolichyl-phosphate-D-mannose + 0.1 (Alpha-D-Mannosyl)6-Beta-D-Mannosyl-Diacetylchitobiosyldiphosphodolichol, Human Liver Homolog => 0.1 dolichyl-phosphate + H+ + 0.1 (Alpha-D-Mannosyl)7-Beta-D-Mannosyl-Diacetylchitobiosyldiphosphodolichol, Human Liver Homolog  (endoplasmic reticulum)
   Genes: ALG3

78. GDPmannose:Chitobiosyldiphosphodolichol Beta-D-Mannosyltransferase (Uterus), EC 2.4.1.142
   GDP-mannose + 0.1 N,N-Diacetylchitobiosyldiphosphodolichol, Human Uterine Homolog => GDP + H+ + 0.1 Beta-D-Mannosyldiacetylchitobiosyldiphosphodolichol, Human Uterine Homolog  (cytosol)
   Genes: ALG1

79. Glycolipid 1, 3-Alpha-D-Mannosyltransferase (Uterus), EC 2.4.1.132
   GDP-mannose + 0.1 Beta-D-Mannosyldiacetylchitobiosyldiphosphodolichol, Human Uterine Homolog => GDP + H+ + 0.1 Alpha-D-Mannosyl-Beta-D-Mannosyl-Diacylchitobiosyldiphosphodolichol, Human Uterine Homolog  (cytosol)
   Genes: ALG2

80. Glycolipid 1, 6-Alpha-D-Mannosyltransferase (Uterus), EC 2.4.1.38
   GDP-mannose + 0.1 Alpha-D-Mannosyl-Beta-D-Mannosyl-Diacylchitobiosyldiphosphodolichol, Human Uterine Homolog => GDP + H+ + 0.1 (Alpha-D-Mannosyl)2-Beta-D-Mannosyl-Diacetylchitobiosyldiphosphodolichol, Human Uterine Homolog  (cytosol)

81. Glycolipid 1, 2-Alpha-D-Mannosyltransferase (Uterus), EC 2.4.1.131
   GDP-mannose + 0.1 (Alpha-D-Mannosyl)2-Beta-D-Mannosyl-Diacetylchitobiosyldiphosphodolichol, Human Uterine Homolog => GDP + H+ + 0.1 (Alpha-D-Mannosyl)3-Beta-D-Mannosyl-Diacetylchitodiphosphodolichol, Human Uterine Homolog  (cytosol)

82. Glycolipid 1, 2-Alpha-D-Mannosyltransferase (Uterus), EC 2.4.1.131
   GDP-mannose + 0.1 (Alpha-D-Mannosyl)3-Beta-D-Mannosyl-Diacetylchitodiphosphodolichol, Human Uterine Homolog => GDP + H+ + 0.1 (Alpha-D-Mannosyl)4-Beta-D-Mannosyl-Diacetylchitobiosyldiphosphodolichol, Human Uterine Homolog  (cytosol)

83. Transport of (Alpha-D-Mannosyl)4-Beta-D-Mannosyl-Diacetylchitobiosyldiphosphodolichol Flippase
   (Alpha-D-Mannosyl)4-Beta-D-Mannosyl-Diacetylchitobiosyldiphosphodolichol, Human Uterine Homolog [cytosol] => (Alpha-D-Mannosyl)4-Beta-D-Mannosyl-Diacetylchitobiosyldiphosphodolichol, Human Uterine Homolog [endoplasmic reticulum]

84. Dolichol-Phosphate Phosphohydrolase, Human (Uterus), EC 3.1.3.51
   0.1 Dolichyl Phosphate D-Mannose, Human Uterine Homolog + 0.1 (Alpha-D-Mannosyl)4-Beta-D-Mannosyl-Diacetylchitobiosyldiphosphodolichol, Human Uterine Homolog => H+ + 0.1 Dolichyl Phosphate + 0.1 (Alpha-D-Mannosyl)5-Beta-D-Mannosyl-Diacetylchitobiosyldiphosphodolichol, Human Uterine Homolog  (endoplasmic reticulum)
   Evidence: PMID 11425794

85. Dolichyl-Phosphate-Glucose-Glycolipid Alpha-Glucosyltransferase (Uterus)
   H2O + 0.1 Dolichyl Phosphate => Pi + 0.1 Dolichol, Human Uterine Homolog  (endoplasmic reticulum)
   Genes: ALG10

86. Dolichol Diffusion, Human (Uterus), EC 3.6.1.43
   0.1 Dolichol, Human Uterine Homolog [endoplasmic reticulum] <=> 0.1 Dolichol, Human Uterine Homolog [cytosol]

87. Dolichol Kinase, Human (Uterus), EC 2.7.1.108
   CTP + 0.1 Dolichol, Human Uterine Homolog => CDP + H+ + 0.1 Dolichyl Phosphate  (cytosol)

88. Dolichyl-Phosphate-Mannose-Glycolipid Alpha-Mannosyltransferase (Uterus), EC 2.4.1.130
   GDP-mannose + 0.1 Dolichyl Phosphate => GDP + 0.1 Dolichyl Phosphate D-Mannose, Human Uterine Homolog  (cytosol)
   Genes: ALG12

89. Dolichol-Phosphate Mannose Flippase (Uterus), EC 3.1.4.48
   0.1 Dolichyl Phosphate D-Mannose, Human Uterine Homolog [cytosol] => 0.1 Dolichyl Phosphate D-Mannose, Human Uterine Homolog [endoplasmic reticulum]
   Evidence: PMID 12137737

90. Dolichyl-Phosphate D-Mannosyltransferase (Uterus), EC 2.4.1.83
   0.1 Dolichyl Phosphate D-Mannose, Human Uterine Homolog + 0.1 (Alpha-D-Mannosyl)5-Beta-D-Mannosyl-Diacetylchitobiosyldiphosphodolichol, Human Uterine Homolog => H+ + 0.1 Dolichyl Phosphate + 0.1 (Alpha-D-Mannosyl)6-Beta-D-Mannosyl-Diacetylchitobiosyldiphosphodolichol, Human Uterine Homolog  (endoplasmic reticulum)
   Genes: DPM1 or DPM2 or DPM3
   Evidence: PMID 11420690

91. Dolichyl-Phosphate-Mannose-Glycolipid Alpha-Mannosyltransferase (Uterus), EC 2.4.1.130
   0.1 Dolichyl Phosphate D-Mannose, Human Uterine Homolog + 0.1 (Alpha-D-Mannosyl)6-Beta-D-Mannosyl-Diacetylchitobiosyldiphosphodolichol, Human Uterine Homolog => H+ + 0.1 Dolichyl Phosphate + 0.1 (Alpha-D-Mannosyl)7-Beta-D-Mannosyl-Diacetylchitobiosyldiphosphodolichol, Human Uterine Homolog  (endoplasmic reticulum)
   Genes: ALG3

92. Dolichyl-Phosphate-Mannose-Glycolipid Alpha-Mannosyltransferase (Uterus), EC 2.4.1.130
   0.1 Dolichyl Phosphate D-Mannose, Human Uterine Homolog + 0.1 (Alpha-D-Mannosyl)7-Beta-D-Mannosyl-Diacetylchitobiosyldiphosphodolichol, Human Uterine Homolog => H+ + 0.1 Dolichyl Phosphate + 0.1 (Alpha-D-Mannosyl)8-Beta-D-Mannosyl-Diacetylchitobiosyldiphosphodolichol, Human Uterine Homolog  (endoplasmic reticulum)

93. Dolichol Phosphate Flippase (Uterus)
   0.1 Dolichyl Beta-D-Glucosyl Phosphate, Human Uterine Homolog + 0.1 (Alpha-D-Mannosyl)8-Beta-D-Mannosyl-Diacetylchitobiosyldiphosphodolichol, Human Uterine Homolog => H+ + 0.1 Dolichyl Phosphate + 0.1 Alpha-D-Glucosyl-(Alpha-D-Mannosyl)8-Beta-D-Mannosyl-Diacetylchitobiosyldiphosphodolichol, Human Uterine Homolog  (endoplasmic reticulum)
   Evidence: PMID 12137737

94. Dolichyl-Phosphate-Glucose-Glycolipid Alpha-Glucosyltransferase (Uterus), EC 2.7.1.108
   0.1 Dolichyl Beta-D-Glucosyl Phosphate, Human Uterine Homolog + 0.1 Alpha-D-Glucosyl-(Alpha-D-Mannosyl)8-Beta-D-Mannosyl-Diacetylchitobiosyldiphosphodolichol, Human Uterine Homolog => H+ + 0.1 Dolichyl Phosphate + 0.1 (Alpha-D-Glucosyl)2-(Alpha-D-Mannosyl)8-Beta-D-Mannosyl-Diacetylchitobiosyldiphosphodolichol, Human Uterine Homolog  (endoplasmic reticulum)
   Genes: ALG6
   Evidence: PMID 10359825

95. Dolichyl-Phosphate-Glucose-Glycolipid Alpha-Glucosyltransferase (Uterus)
   0.1 Dolichyl Beta-D-Glucosyl Phosphate, Human Uterine Homolog + 0.1 (Alpha-D-Glucosyl)2-(Alpha-D-Mannosyl)8-Beta-D-Mannosyl-Diacetylchitobiosyldiphosphodolichol, Human Uterine Homolog => H+ + 0.1 Dolichyl Phosphate + 0.1 (Alpha-D-Glucosyl)3-(Alpha-D-Mannosyl)8-Beta-D-Mannosyl-Diacetylchitobiosyldiphosphodolichol, Human Uterine Homolog  (endoplasmic reticulum)
   Genes: ALG8

96. Dolichyl-Diphosphooligosaccharide:Protein-L-Asparagine Oligopolysaccharidotransferase (Uterus), EC 2.4.1.119
   [protein]-L-asparagine + 0.1 (Alpha-D-Glucosyl)3-(Alpha-D-Mannosyl)8-Beta-D-Mannosyl-Diacetylchitobiosyldiphosphodolichol, Human Uterine Homolog => (alpha-D-Glucosyl)3-(alpha-D-mannosyl)8-beta-D-mannosyl-diacetylchitobiosyl-L-asparagine (protein) + H+ + 0.1 Dolichol Diphosphate, Human Uterine Homolog  (endoplasmic reticulum)
   Genes: RPN2 or DAD1 or RPN1 or DDOST
   Evidence: PMID 8413235, 9367678

97. Dolichyl-Diphosphate Phosphohydrolase, Human (Uterus), EC 3.6.1.43
   H2O + 0.1 Dolichol Diphosphate, Human Uterine Homolog => H+ + Pi + 0.1 Dolichyl Phosphate  (endoplasmic reticulum)
   Genes: DOLPP1
   Evidence: PMID 12137737

98. UDP-GlcNac:Dolichol-Phosphate GlcNac Phosphotransferase (Uterus), EC 2.7.8.15
   UDP-N-acetylglucosamine + 0.1 Dolichyl Phosphate => UMP + 0.1 N-Acetyl-D-Glucosaminyldiphosphodolichol, Human Uterine Homolog  (cytosol)
   Genes: DPAGT1

99. UDP-GlcNac:N-Acetyl-D-Glucosaminyl Diphosphodolichol N-Acetyl-D-Glucosaminyltransferase (Uterus), EC 2.4.1.141
   UDP-N-acetylglucosamine + 0.1 N-Acetyl-D-Glucosaminyldiphosphodolichol, Human Uterine Homolog => H+ + UDP + 0.1 N,N-Diacetylchitobiosyldiphosphodolichol, Human Uterine Homolog  (cytosol)

100. UDPglucose:Dolichyl-Phosphate Beta-D-Glucosyltransferase (Uterus), EC 2.4.1.117
   UDP-glucose + 0.1 Dolichyl Phosphate => UDP + 0.1 Dolichyl Beta-D-Glucosyl Phosphate, Human Uterine Homolog  (cytosol)
   Genes: ALG5
   Evidence: PMID 10359825, 8280060

101. Dolichyl Beta-D-Glucosyl Phosphate Flippase (Uterus)
   0.1 Dolichyl Beta-D-Glucosyl Phosphate, Human Uterine Homolog [cytosol] => 0.1 Dolichyl Beta-D-Glucosyl Phosphate, Human Uterine Homolog [endoplasmic reticulum]
   Evidence: PMID 12137737

Subsystem: N-glycan metabolism